Arginine and proline metabolism in Streptococcus sanguinis SK115
Subsystem of AGORA2 Streptococcus sanguinis SK115, a genome-scale metabolic model of Streptococcus sanguinis SK115, version 2.01. It holds 20 reactions and 22 genes.

- 5-Deoxyadenosine + H2O -> 5-deoxyribose + Adenine in the cytosol. 5-deoxyadenosine nuclosidase, no gene assigned.
- N-acetyl-L-glutamate(2-) + ATP -> N-acetyl-L-gamma-glutamyl phosphate(3-) + ADP in the cytosol. acetylglutamate kinase (EC 2.7.2.8), encoded by 888810.3.1026_19_1.peg.
- N(2)-acetyl-L-ornithine + 2-Oxoglutarate <-> 2-acetamido-5-oxopentanoate + L-glutamate in the cytosol. acetylornithine transaminase (EC 2.6.1.11), encoded by 888810.3.1027_7.peg.
- ATP + L-glutamate -> ADP + L-Glutamate 5-phosphate in the cytosol. glutamate 5-kinase (EC 2.7.2.11), encoded by 888810.3.733.peg.
- L-Glutamate 5-phosphate + H+ + NADPH <-> L-Glutamate 5-semialdehyde + NADP+ + phosphate in the cytosol. Glutamate-5-semialdehyde dehydrogenase, reversible (EC 1.2.1.41), encoded by 888810.3.732.peg.
- S-Adenosyl-L-methionine + H+ -> S-Adenosylmethioninamine + CO2 in the cytosol. Adenosylmethionine Decarboxylase (EC 4.1.1.50), no gene assigned.
- 4-Aminobutanoate + L-arginine <-> 4-Guanidinobutanoate + Ornithine in the cytosol. L-Arginine:glycine amidinotransferase, encoded by HMPREF9382_RS03865.
- 2-Oxoglutarate + Ornithine -> L-Glutamate 5-semialdehyde + L-glutamate in the cytosol. ornithine transaminase (EC 2.6.1.13), no gene assigned.
- L-arginine + H2O -> L-citrulline + Ammonium in the cytosol. Arginine deiminase (EC 3.5.3.6), encoded by (HMPREF9382_RS05895 or arcA [WP_002897955.1]) or (arcA [WP_002897955.1] or HMPREF9382_RS05895).
- ATP + CO2 + Ammonium <-> ADP + Carbamoyl phosphate + 2 H+ in the cytosol. Carbamate kinase (EC 2.7.2.2), encoded by HMPREF9382_RS05905 or WP_002906975.1.
- N(2)-acetyl-L-ornithine + Carbamoyl phosphate -> N-Acetyl-L-citrulline + phosphate in the cytosol. N-acetylornithine carbamoyltransferase (EC 2.1.3.9), encoded by HMPREF9382_RS01175 or WP_002907963.1.
- 2-Oxoglutarate + erythro-4-hydroxy-L-glutamate(1-) -> 4-hydroxy-2-oxoglutarate(2-) + L-glutamate in the cytosol. L-Erythro-4-Hydroxyglutamate:2-Oxoglutarate Aminotransferase (EC 2.6.1.1), encoded by HMPREF9382_RS08715 or WP_002907887.1 or WP_002906348.1.
- gamma-glutamyl-gamma-butyraldehyde + H2O + NADP+ <-> gamma-glutamyl-gamma aminobutyric acid + 2 H+ + NADPH in the cytosol. gamma-glutamyl-gamma aminobutyric acid dehydrogenase (EC 1.2.1.-), encoded by HMPREF9382_RS07935 or WP_002906543.1.
- gamma-glutamyl-gamma-butyraldehyde + H2O + NAD+ <-> gamma-glutamyl-gamma aminobutyric acid + 2 H+ + NADH in the cytosol. Gamma-glutamyl-gamma aminobutyric acid dehydrogenase, NAD (EC 1.2.1.-), encoded by HMPREF9382_RS07935 or WP_002906543.1.
- 5-Methylthioadenosine + H2O -> 5-Methylthio-D-ribose + Adenine in the cytosol. methylthioadenosine nucleosidase (EC 3.2.2.16), encoded by HMPREF9382_RS10175 and HMPREF9382_RS10175.
- NADP+ + L-proline <-> 1-Pyrroline-5-carboxylate + 2 H+ + NADPH in the cytosol. L-ProlineNADP+ 5-oxidoreductase (EC 1.5.1.2), encoded by HMPREF9382_RS07435 or WP_002906655.1.
- NAD+ + L-proline -> 1-Pyrroline-5-carboxylate + 2 H+ + NADH in the cytosol. L-ProlineNAD+ 5-Oxidoreductase (EC 1.5.1.2, 1.5.99.8), encoded by HMPREF9382_RS07435 or WP_002906655.1.
- Putrescine + Spermidine <-> trimethylenediaminium + Homospermidine in the cytosol. Spermidine:putrescine 4-aminobutyltransferase, encoded by WP_032916223.1 or HMPREF9382_RS10575 or WP_002905863.1.
- 2 Putrescine <-> Homospermidine + Ammonium in the cytosol. Putrescine:putrescine 4-aminobutyltransferase (ammonia-forming), encoded by WP_032916223.1 or WP_002905863.1 or HMPREF9382_RS10575.
- 2 H2O + 2 H+ + N2-Succinyl-L-arginine -> CO2 + 2 Ammonium + N2-Succinyl-L-ornithine in the cytosol. Succinylarginine dihydrolase (EC 2.6.1.69), encoded by HMPREF9382_RS05895 or arcA [WP_002897955.1].